Carbon fixation pathways in prokaryotes - Streptococcus suis ST3 (serotype 3)
KEGG pathway sst00720
Organism: Streptococcus suis ST3 (serotype 3) (Prokaryotes > Bacteria > Bacilli > Streptococcus)
The steps and any description are KEGG's general ones. This genome's genes are matched to them by orthology.
Class: Metabolism > Energy metabolism

Phosphate acetyltransferase-acetate kinase pathway, acetyl-CoA => acetate (module M00579, complete in this genome)
Step 1: Acetyl-CoA <=> Acetyl phosphate. Acetyl-CoA + Orthophosphate <=> CoA + Acetyl phosphate (R00230, EC 2.3.1.8). Catalysed by phosphate acetyltransferase: eutD (SSUST3_1087).
Step 2: Acetyl phosphate <=> Acetate. ATP + Acetate <=> ADP + Acetyl phosphate (R00315, EC 2.7.2.1). Catalysed by acetate kinase: ackA (SSUST3_0143).

Further reactions
- Acetyl-CoA => Malonyl-CoA. ATP + Acetyl-CoA + HCO3- <=> ADP + Orthophosphate + Malonyl-CoA (R00742, EC 6.4.1.2). Catalysed by acetyl-CoA carboxylase, biotin carboxylase subunit: accC (SSUST3_1634); acetyl-CoA carboxylase carboxyl transferase subunit alpha: accA (SSUST3_1632); acetyl-CoA carboxylase carboxyl transferase subunit beta: accD (SSUST3_1633); acetyl-CoA carboxylase biotin carboxyl carrier protein: fabE (SSUST3_1636).
- Acetoacetyl-CoA => Acetyl-CoA. 2 Acetyl-CoA <=> CoA + Acetoacetyl-CoA (R00238, EC 2.3.1.9). Catalysed by acetyl-CoA C-acetyltransferase: atoB (SSUST3_1486).
- Phosphoenolpyruvate => Oxaloacetate. Orthophosphate + Oxaloacetate <=> H2O + Phosphoenolpyruvate + CO2 (R00345, EC 4.1.1.31). Catalysed by phosphoenolpyruvate carboxylase: ppc (SSUST3_0554).
- 2-Oxoglutarate => Isocitrate. Isocitrate + NADP+ <=> 2-Oxoglutarate + CO2 + NADPH + H+ (R00267, EC 1.1.1.42). Catalysed by isocitrate dehydrogenase: icd (SSUST3_1217).
- Isocitrate => cis-Aconitate. Isocitrate <=> cis-Aconitate + H2O (R01900, EC 4.2.1.3). Catalysed by aconitate hydratase: acnA (SSUST3_1219).
- cis-Aconitate => Citrate. Citrate <=> cis-Aconitate + H2O (R01325, EC 4.2.1.3). Catalysed by aconitate hydratase: acnA.
- Formate + Tetrahydrofolate => 10-Formyltetrahydrofolate. Tetrahydrofolate + Formate + ATP <=> ADP + Orthophosphate + 10-Formyltetrahydrofolate (R00943, EC 6.3.4.3). Catalysed by formate--tetrahydrofolate ligase: fhs (SSUST3_0853).
- 10-Formyltetrahydrofolate => 5,10-Methenyltetrahydrofolate. 5,10-Methenyltetrahydrofolate + H2O <=> 10-Formyltetrahydrofolate + H+ (R01655, EC 3.5.4.9). Catalysed by methylenetetrahydrofolate dehydrogenase (NADP+) / methenyltetrahydrofolate cyclohydrolase: folD (SSUST3_0518).
- 5,10-Methenyltetrahydrofolate => 5,10-Methylenetetrahydrofolate. 5,10-Methylenetetrahydrofolate + NADP+ <=> 5,10-Methenyltetrahydrofolate + NADPH (R01220, EC 1.5.1.5). Catalysed by methylenetetrahydrofolate dehydrogenase (NADP+) / methenyltetrahydrofolate cyclohydrolase: folD.
- 5,10-Methylenetetrahydrofolate => 5-Methyltetrahydrofolate. 5-Methyltetrahydrofolate + NAD+ <=> 5,10-Methylenetetrahydrofolate + NADH + H+ (R07168, EC 1.5.1.54). Catalysed by methylenetetrahydrofolate reductase (NADH): metF (SSUST3_1616).

Modules complete in this genome
- Phosphate acetyltransferase-acetate kinase pathway, acetyl-CoA => acetate (M00579)
